AGORA2 Escherichia coli 96 154: Unassigned
Organism: Escherichia coli 96 154
5 reactions and 9 genes.

- ATP + H+ + Propionate -> Propinol adenylate + Diphosphate in the cytosol. Propanoate:CoA ligase (AMP-forming) irreversible, encoded by EC96154_RS09090 or WP_000078239.1.
- Propinol adenylate + CoA <-> AMP + H+ + Propanoyl-CoA in the cytosol. Propinol Adenylate:Coa Ligase (AMP-Forming) Ec:6.2.1.17 Ec:6.2.1.1, encoded by WP_000078239.1 or EC96154_RS09090.
- ATP + D-glycerate -> 3-Phospho-D-glycerate + ADP + H+ in the cytosol. ATP:(R)-Glycerate 3-Phosphotransferase Ec:2.7.1.31, encoded by (WP_000706355.1 or EC96154_RS05130 or WP_001299416.1) or (EC96154_RS21255 or EC96154_RS17540 or WP_000789751.1).
- Isocitrate + NADP+ <-> oxalatosuccinate(3-) + H+ + NADPH in the cytosol. Isocitrate:NADP+ Oxidoreductase (Decarboxylating) Ec:1.1.1.42, encoded by EC96154_RS01725.
- oxalatosuccinate(3-) + H+ -> 2-Oxoglutarate + CO2 in the cytosol. Oxalosuccinate:NADP+ Oxidoreductase (Decarboxylating) Ec:1.1.1.42, encoded by EC96154_RS01725.

Genes: EC96154_RS01725, WP_000078239.1, EC96154_RS09090, WP_000706355.1, EC96154_RS05130, WP_001299416.1, EC96154_RS21255, EC96154_RS17540, WP_000789751.1